One subsystem of Path2Models BMID000000141229, a genome-scale metabolic model of Xylella fastidiosa (strain M12): 2 reactions and 2 genes.
The model assigns no subsystems; reactions are grouped by the KEGG pathway of their KEGG reaction, so a group may be only a fragment of its pathway. Arrows are two-way because the pipeline did not curate directions.

- H2O + penicillin <=> penicilloic acid in the intracellular. Penicillin hydrolase (EC 3.5.2.6), encoded by Xfasm12_1263.
- H2O + (7R)-7-(4-carboxylatobutanamido)cephalosporanate <=> glutarate(2-) + (7R)-7-aminocephalosporanate in the intracellular. (7R)-7-(4-carboxybutanamido)cephalosporanate amidohydrolase (EC 3.5.1.93), encoded by MetaCyc_GH0D_361_MONOMER.

Subsystem: Penicillin and cephalosporin biosynthesis